Burkholderia cepacia R1808 (ModelSEED/ProjectNotebooks): Tyrosine metabolism
Organism: Burkholderia cepacia
5 reactions and 5 genes.
The model file names no subsystems; reactions are grouped by the subsystem or pathway that their identifiers have in BiGG, VMH, KEGG or MetaCyc, so a group may be only a fragment of its pathway.

1. 3,4-Dihydroxyphenylacetate:oxygen 2,3-oxidoreductase (decyclizing) (rxn02366), EC 1.13.11.15
   O2 + Homoprotocatechuate => H+ + 5-Carboxymethyl-2-hydroxymuconic semialdehyde  (cytosol)
   Genes: peg_3878

2. 5-carboxymethyl-2-hydroxymuconic-semialdehyde:NAD+ oxidoreductase (rxn03055), EC 1.1.1.312, 1.2.1.45, 1.2.1.60
   H2O + NAD + 5-Carboxymethyl-2-hydroxymuconic semialdehyde <=> 2 H+ + 5-Carboxymethyl-2-hydroxymuconate + NADH  (cytosol)
   Genes: peg_3877

3. 5-Carboxymethyl-2-hydroxymuconate (rxn03040), EC 5.3.3.10
   5-Carboxymethyl-2-hydroxymuconate <=> 5-Carboxy-2-oxohept-3-enedioate  (cytosol)
   Genes: peg_3879

4. rxn01203, EC 4.1.2.-
   2,4-Dihydroxyhept-2-enedioate => Pyruvate + 4-Oxobutanoate  (cytosol)
   Genes: peg_3881

5. rxn02883, EC 4.2.1.-
   2,4-Dihydroxyhept-2-enedioate => H2O + 2-Oxohept-3-enedioate  (cytosol)
   Genes: peg_3880

Genes: peg_3878, peg_3877, peg_3881, peg_3879, peg_3880